Benzoate degradation in Methylococcus capsulatus (strain ATCC 33009 / NCIMB 11132 / Bath)
Subsystem of Path2Models BMID000000141026, a genome-scale metabolic model of Methylococcus capsulatus (strain ATCC 33009 / NCIMB 11132 / Bath). It holds 1 reaction and 1 gene.
The model assigns no subsystems; reactions are grouped by the KEGG pathway of their KEGG reaction, so a group may be only a fragment of its pathway. Arrows are two-way because the pipeline did not curate directions.

- H(+) + NADH(2-) + benzene + dioxygen ⇌ cis-1,2-dihydrobenzene-1,2-diol + NAD(+) in the intracellular. benzene,NADH:oxygene 1,2-oxidoreductase (EC 1.14.12.3), encoded by MCA_RS04840. KEGG R03543.